autoinducer AI-2 biosynthesis II (Vibrio) in an organism or community that the file does not name
Subsystem of UTI89 (PaulineGHG/aucomana), a genome-scale metabolic model of an organism or community that the file does not name. It holds 4 reactions and 2 genes.

1. S-Adenosyl-L-homocysteine homocysteinylribohydrolase (ADENOSYLHOMOCYSTEINE-NUCLEOSIDASE-RXN)
   S-adenosyl-L-homocysteine + H2O → S-ribosyl-L-homocysteine + adenine  (cytosol)
   Genes: UTI89_C0175

2. S-ribosylhomocysteinase (RIBOSYLHOMOCYSTEINASE-RXN)
   S-ribosyl-L-homocysteine → L-homocysteine + autoinducer 2  (cytosol)
   Genes: UTI89_C3049

3. RXN-10016
   autoinducer 2 → (2S,4S)-2-methyl-2,4-dihydroxydihydrofuran-3-one  (cytosol)

4. RXN-10018
   (2S,4S)-2-methyl-2,4-dihydroxydihydrofuran-3-one + H2O → (2S,4S)-2-methyl-2,3,3,4-tetrahydroxytetrahydrofuran  (cytosol)

Genes: UTI89_C0175, UTI89_C3049